Pyruvate metabolism in Acidaminococcus sp BV3L6
Subsystem of AGORA2 Acidaminococcus sp BV3L6, a genome-scale metabolic model of Acidaminococcus sp BV3L6, version 2.01. It holds 16 reactions and 18 genes.

1. aldehyde dehydrogenase (aminoacetaldehyde, nad[c]), EC 1.2.1.3
   Aminoacetaldehyde + H2O + NAD+ <=> Glycine + 2 H+ + NADH  (cytosol)
   Genes: HMPREF1246_RS08425
   MetaNetX MNXR27865

2. Acetyl-CoA:carbon-dioxide ligase (ADP-forming), EC 6.4.1.2
   Acetyl-CoA + Carboxybiotin-carboxyl-carrier protein => Holocarboxylase (biotin covalent bound to Lys residue of apoC) + Malonyl-CoA  (cytosol)
   Genes: (HMPREF1246_RS00200 or HMPREF1246_RS00300) and (HMPREF1246_RS00300 or HMPREF1246_RS00200)
   MetaNetX MNXR48676

3. acetate kinase, EC 2.7.2.1
   Acetate + ATP <=> Acetyl phosphate + ADP  (cytosol)
   Genes: HMPREF1246_RS05890
   MetaNetX MNXR390

4. phosphotransacetylase, EC 2.3.1.8
   Acetyl-CoA + phosphate <=> Acetyl phosphate + CoA  (cytosol)
   Genes: HMPREF1246_RS02135
   MetaNetX MNXR4502

5. alcohol dehydrogenase (butanol), EC 1.1.1.-
   butanol + NAD+ <=> Butanal + H+ + NADH  (cytosol)
   Genes: unknown gene and (HMPREF1246_RS06675 or HMPREF1246_RS08420 or HMPREF1246_RS02880)
   MetaNetX MNXR15352

6. Lactaldehyde Dehydrogenase, EC 1.2.1.22
   H2O + (S)-lactaldehyde + NAD+ => 2 H+ + L-lactate + NADH  (cytosol)
   Genes: HMPREF1246_RS04010
   Rhea 14280; KEGG R01446; MetaNetX MNXR101018

7. L-Lactate dehydrogenase, irreversible
   2 Ferricytochrome c + L-lactate => 2 Ferrocytochrome C + 2 H+ + Pyruvate  (cytosol)
   Genes: HMPREF1246_RS08660 or HMPREF1246_RS05540 or HMPREF1246_RS06590

8. D-Lactate Dehydrogenase, EC 1.1.1.28
   D-lactate + NAD+ <=> H+ + NADH + Pyruvate  (cytosol)
   Genes: HMPREF1246_RS08000
   Rhea 16372; KEGG R00704; MetaNetX MNXR101037

9. Pyruvate-flavodoxin oxidoreductase (EC 1.2.7.-), EC 1.2.7.1
   Acetyl-CoA + CO2 + Reduced ferredoxin <=> CoA + Oxidized ferredoxin + H+ + Pyruvate  (cytosol)
   Genes: HMPREF1246_RS08970 or HMPREF1246_RS04710
   MetaNetX MNXR84837

10. L-Lactate dehydrogenase (ubiquinone), EC 1.1.2.3
   L-lactate + Ubiquinone-8 => Pyruvate + Ubiquinol-8  (cytosol)
   Genes: HMPREF1246_RS08660 or HMPREF1246_RS05540 or HMPREF1246_RS06590
   MetaNetX MNXR55668

11. L-Lactate dehydrogenase (menaquinone), EC 1.1.2.3
   L-lactate + Menaquinone 8 => Menaquinol 8 + Pyruvate  (cytosol)
   Genes: HMPREF1246_RS05540 or HMPREF1246_RS08660 or HMPREF1246_RS06590
   MetaNetX MNXR69304

12. Malic Enzyme (NADP), EC 1.1.1.40
   L-malate + NADP+ => CO2 + NADPH + Pyruvate  (cytosol)
   Genes: HMPREF1246_RS00645
   Rhea 18256; KEGG R00216; MetaNetX MNXR101443

13. D-Lactate dehydrogenase irreversible, EC 1.1.2.4, 1.1.2.5
   2 Ferricytochrome c + D-lactate => 2 Ferrocytochrome C + 2 H+ + Pyruvate  (cytosol)
   Genes: HMPREF1246_RS08000
   MetaNetX MNXR68632

14. Hydroxyacylglutathione Hydrolase, EC 3.1.2.6
   H2O + (R)-S-lactoylglutathionate(1-) => Reduced glutathione + H+ + D-lactate  (cytosol)
   Genes: HMPREF1246_RS00970
   Rhea 25248; KEGG R01736; MetaNetX MNXR100353

15. Lactoylglutathione Lyase, EC 4.4.1.5
   Reduced glutathione + methylglyoxal => (R)-S-lactoylglutathionate(1-)  (cytosol)
   Genes: HMPREF1246_RS01520
   Rhea 19072; KEGG R02530; MetaNetX MNXR100355

16. D-lactate dehydrogenase, EC 1.1.2.4
   D-lactate + Ubiquinone-8 => Pyruvate + Ubiquinol-8  (cytosol)
   Genes: HMPREF1246_RS08000
   MetaNetX MNXR69308

Genes: HMPREF1246_RS08425, HMPREF1246_RS00200, HMPREF1246_RS00300, HMPREF1246_RS05890, HMPREF1246_RS06675, HMPREF1246_RS08420, HMPREF1246_RS02880, HMPREF1246_RS08000, HMPREF1246_RS00970, HMPREF1246_RS04010, HMPREF1246_RS01520, HMPREF1246_RS08660, HMPREF1246_RS05540, HMPREF1246_RS06590, HMPREF1246_RS00645, HMPREF1246_RS08970, HMPREF1246_RS04710, HMPREF1246_RS02135